One subsystem of Nostoc-punctiforme (paromita98/RECONSTRUCTION-OF-GENOME-SCALE-METABOLIC-MODEL), a genome-scale metabolic model of Nostoc punctiforme: 3 reactions and 2 genes.

- NADP + 5-10-Methylenetetrahydrofolate ⇌ NADPH + 5-10-Methenyltetrahydrofolate in the cytosol. 5,10-methylenetetrahydrofolate:NADP+ oxidoreductase (EC 1.5.1.5), encoded by NC_010628_1_4753474_4754331.
- H2O + 5-10-Methenyltetrahydrofolate ⇌ H+ + 10-Formyltetrahydrofolate in the cytosol. 5,10-Methenyltetrahydrofolate 5-hydrolase(decyclizing) (EC 3.5.4.9), encoded by NC_010628_1_4753474_4754331.
- H2O + 10-Formyltetrahydrofolate → H+ + Formate + Tetrahydrofolate in the cytosol. 10-Formyltetrahydrofolate amidohydrolase (EC 3.5.1.10), encoded by NC_010628_1_656593_657420.

Genes: NC_010628_1_656593_657420, NC_010628_1_4753474_4754331

Subsystem: formaldehyde oxidation VII (THF pathway)